Fatty acid synthesis in Enterococcus saccharolyticus DSM8903
Subsystem of AGORA 1.03 Enterococcus saccharolyticus DSM8903, a genome-scale metabolic model of Enterococcus saccharolyticus DSM8903. It holds 101 reactions and 7 genes.

1. 3-oxoacyl-[acyl-carrier-protein] synthase (n-C10:0), EC 2.3.1.86
   proton + Malonyl-[acyl-carrier protein] + Octanoyl-ACP (n-C8:0ACP) -> 3-Oxodecanoyl-[acyl-carrier protein] + acyl carrier protein + carbon dioxide  (cytosol)
   Genes: ((g.1031.peg.392 or g.1031.peg.4) and g.1031.peg.808) or g.1031.peg.909

2. 3-oxoacyl-[acyl-carrier-protein] reductase (n-C10:0), EC 1.1.1.100, 2.3.1.-, 2.3.1.85
   3-Oxodecanoyl-[acyl-carrier protein] + proton + Nicotinamide adenine dinucleotide phosphate - reduced <-> (R)-3-Hydroxydecanoyl-[acyl-carrier protein] + Nicotinamide adenine dinucleotide phosphate  (cytosol)
   Genes: g.1031.peg.620

3. acyl-[acyl-carrier-protein] synthetase  (n-C12:0), EC 6.2.1.
   acyl carrier protein + ATP + laurate -> AMP + Dodecanoyl-ACP (n-C12:0ACP) + Diphosphate  (cytosol)

4. 3-oxoacyl-[acyl-carrier-protein] synthase (n-C14:0), EC 2.3.1.86
   Dodecanoyl-ACP (n-C12:0ACP) + proton + Malonyl-[acyl-carrier protein] -> 3-Oxotetradecanoyl-[acyl-carrier protein] + acyl carrier protein + carbon dioxide  (cytosol)
   Genes: (g.1031.peg.808 and (g.1031.peg.392 or g.1031.peg.4)) or g.1031.peg.909

5. 3-oxoacyl-[acyl-carrier-protein] reductase (n-C14:0), EC 1.1.1.100, 2.3.1.-, 2.3.1.85
   3-Oxotetradecanoyl-[acyl-carrier protein] + proton + Nicotinamide adenine dinucleotide phosphate - reduced <-> (R)-3-Hydroxytetradecanoyl-[acyl-carrier protein] + Nicotinamide adenine dinucleotide phosphate  (cytosol)
   Genes: g.1031.peg.620

6. 10-methyl-undecanoyl-ACPmalonyl-[acyl-carrier-protein] C-acyltransferase (decarboxylating)
   10-methyl-undecanoyl-ACP + proton + Malonyl-[acyl-carrier protein] -> 12-methyl-3-oxo-tridecanoyl-ACP + acyl carrier protein + carbon dioxide  (cytosol)
   Genes: g.1031.peg.808 and (g.1031.peg.392 or g.1031.peg.4)

7. 12-methyl-3-oxo-tridecanoyl-ACPNADP+ oxidoreductase
   12-methyl-3-oxo-tridecanoyl-ACP + proton + Nicotinamide adenine dinucleotide phosphate - reduced <-> 12-methyl-3-hydroxy-tridecanoyl-ACP + Nicotinamide adenine dinucleotide phosphate  (cytosol)
   Genes: g.1031.peg.620

8. 3-oxoacyl-[acyl-carrier-protein] synthase (n-C12:0), EC 2.3.1.86
   Decanoyl-ACP (n-C10:0ACP) + proton + Malonyl-[acyl-carrier protein] -> 3-Oxododecanoyl-[acyl-carrier protein] + acyl carrier protein + carbon dioxide  (cytosol)
   Genes: (g.1031.peg.808 and (g.1031.peg.392 or g.1031.peg.4)) or g.1031.peg.909

9. 3-oxoacyl-[acyl-carrier-protein] reductase (n-C12:0), EC 1.1.1.100, 2.3.1.-, 2.3.1.85
   3-Oxododecanoyl-[acyl-carrier protein] + proton + Nicotinamide adenine dinucleotide phosphate - reduced <-> (R)-3-Hydroxydodecanoyl-[acyl-carrier protein] + Nicotinamide adenine dinucleotide phosphate  (cytosol)
   Genes: g.1031.peg.620

10. 3-oxoacyl-[acyl-carrier-protein] synthase (n-C12:1), EC 2.3.1.41
   cis-dec-3-enoyl-[acyl-carrier protein] (n-C10:1) + proton + Malonyl-[acyl-carrier protein] -> 3-oxo-cis-dodec-5-enoyl-[acyl-carrier protein] + acyl carrier protein + carbon dioxide  (cytosol)

11. 12-methyl-tridecanoyl-ACPmalonyl-[acyl-carrier-protein] C-acyltransferase (decarboxylating)
   12-methyl-tridecanoyl-ACP + proton + Malonyl-[acyl-carrier protein] -> 14-methyl-3-oxo-pentadecanoyl-ACP + acyl carrier protein + carbon dioxide  (cytosol)
   Genes: g.1031.peg.808 and (g.1031.peg.392 or g.1031.peg.4)

12. 14-methyl-3-oxo-pentadecanoyl-ACPNADP+ oxidoreductase
   14-methyl-3-oxo-pentadecanoyl-ACP + proton + Nicotinamide adenine dinucleotide phosphate - reduced <-> 14-methyl-3-hydroxy-pentadecanoyl-ACP + Nicotinamide adenine dinucleotide phosphate  (cytosol)
   Genes: g.1031.peg.620

13. 3-oxoacyl-[acyl-carrier-protein] synthase (n-C16:0), EC 2.3.1.86
   proton + Malonyl-[acyl-carrier protein] + Myristoyl-ACP (n-C14:0ACP) -> 3-Oxohexadecanoyl-[acyl-carrier protein] + acyl carrier protein + carbon dioxide  (cytosol)
   Genes: ((g.1031.peg.392 or g.1031.peg.4) and g.1031.peg.808) or g.1031.peg.909

14. 3-oxoacyl-[acyl-carrier-protein] reductase (n-C16:0), EC 1.1.1.100, 2.3.1.-, 2.3.1.85
   3-Oxohexadecanoyl-[acyl-carrier protein] + proton + Nicotinamide adenine dinucleotide phosphate - reduced <-> R-3-hydroxypalmitoyl-[acyl-carrier protein] + Nicotinamide adenine dinucleotide phosphate  (cytosol)
   Genes: g.1031.peg.620

15. 3-oxoacyl-[acyl-carrier-protein] synthase (n-C16:1), EC 2.3.1.41
   proton + Malonyl-[acyl-carrier protein] + cis-tetradec-7-enoyl-[acyl-carrier protein] (n-C14:1) -> 3-oxo-cis-palm-9-eoyl-[acyl-carrier protein] + acyl carrier protein + carbon dioxide  (cytosol)

16. 3-oxoacyl-[acyl-carrier-protein] synthase (n-C18:0), EC 2.3.1.41
   proton + Malonyl-[acyl-carrier protein] + Palmitoyl-ACP (n-C16:0ACP) -> 3-Oxooctadecanoyl-[acyl-carrier protein] + acyl carrier protein + carbon dioxide  (cytosol)
   Genes: (g.1031.peg.4 or g.1031.peg.392) and g.1031.peg.808

17. 3-oxoacyl-[acyl-carrier-protein] reductase (n-C18:0), EC 1.1.1.100
   3-Oxooctadecanoyl-[acyl-carrier protein] + proton + Nicotinamide adenine dinucleotide phosphate - reduced <-> (R)-3-Hydroxyoctadecanoyl-[acyl-carrier protein] + Nicotinamide adenine dinucleotide phosphate  (cytosol)
   Genes: g.1031.peg.620

18. 2-methylpropionyl-ACPmalonyl-[acyl-carrier-protein] C-acyltransferase (decarboxylating)
   2-methylpropionyl-ACP,isobutyryl-ACP + proton + Malonyl-[acyl-carrier protein] -> 4-methyl-3-oxo-pentanoyl-ACP + acyl carrier protein + carbon dioxide  (cytosol)
   Genes: (g.1031.peg.392 or g.1031.peg.4) and g.1031.peg.808

19. 4-methyl-3-oxo-pentanoyl-ACPNADP+ oxidoreductase
   4-methyl-3-oxo-pentanoyl-ACP + proton + Nicotinamide adenine dinucleotide phosphate - reduced <-> 4-methyl-3-hydroxy-pentanoyl-ACP + Nicotinamide adenine dinucleotide phosphate  (cytosol)
   Genes: g.1031.peg.620

20. 3-methylbutanoyl-ACPmalonyl-[acyl-carrier-protein] C-acyltransferase (decarboxylating)
   3-methylbutanoyl-ACP,isovaleryl-ACP + proton + Malonyl-[acyl-carrier protein] -> 5-methyl-3-oxo-hexanoyl-ACP + acyl carrier protein + carbon dioxide  (cytosol)
   Genes: (g.1031.peg.4 or g.1031.peg.392) and g.1031.peg.808

21. 5-methyl-3-oxo-hexanoyl-ACPNADP+ oxidoreductase
   5-methyl-3-oxo-hexanoyl-ACP + proton + Nicotinamide adenine dinucleotide phosphate - reduced <-> 5-methyl-3-hydroxy-hexanoyl-ACP + Nicotinamide adenine dinucleotide phosphate  (cytosol)
   Genes: g.1031.peg.620

22. 5-methyl-3-hydroxy-hexanoyl-ACP hydro-lyase
   5-methyl-3-hydroxy-hexanoyl-ACP -> 5-methyl-trans-hex-2-enoyl-ACP + Water  (cytosol)
   Genes: unknown gene

23. 5-methyl-trans-hex-2-enoyl-ACPNAD+ oxidoreductase (A-specific)
   5-methyl-trans-hex-2-enoyl-ACP + proton + Nicotinamide adenine dinucleotide - reduced -> 5-methyl-hexanoyl-ACP + Nicotinamide adenine dinucleotide  (cytosol)
   Genes: unknown gene

24. 5-methyl-hexanoyl-ACPmalonyl-[acyl-carrier-protein] C-acyltransferase (decarboxylating)
   5-methyl-hexanoyl-ACP + proton + Malonyl-[acyl-carrier protein] -> 7-methyl-3-oxo-octanoyl-ACP + acyl carrier protein + carbon dioxide  (cytosol)
   Genes: (g.1031.peg.392 or g.1031.peg.4) and g.1031.peg.808

25. 7-methyl-3-oxo-octanoyl-ACPNADP+ oxidoreductase
   7-methyl-3-oxo-octanoyl-ACP + proton + Nicotinamide adenine dinucleotide phosphate - reduced <-> 7-methyl-3-hydroxy-octanoyl-ACP + Nicotinamide adenine dinucleotide phosphate  (cytosol)
   Genes: g.1031.peg.620

26. 7-methyl-3-hydroxy-octanoyl-ACP hydro-lyase
   7-methyl-3-hydroxy-octanoyl-ACP -> 7-methyl-trans-oct-2-enoyl-ACP + Water  (cytosol)
   Genes: unknown gene

27. 7-methyl-trans-oct-2-enoyl-ACPNAD+ oxidoreductase (A-specific)
   7-methyl-trans-oct-2-enoyl-ACP + proton + Nicotinamide adenine dinucleotide - reduced -> 7-methyl-octanoyl-ACP + Nicotinamide adenine dinucleotide  (cytosol)
   Genes: unknown gene

28. 7-methyl-octanoyl-ACPmalonyl-[acyl-carrier-protein] C-acyltransferase (decarboxylating)
   7-methyl-octanoyl-ACP + proton + Malonyl-[acyl-carrier protein] -> 9-methyl-3-oxo-decanoyl-ACP + acyl carrier protein + carbon dioxide  (cytosol)
   Genes: g.1031.peg.808 and (g.1031.peg.392 or g.1031.peg.4)

29. 9-methyl-3-oxo-decanoyl-ACPNADP+ oxidoreductase
   9-methyl-3-oxo-decanoyl-ACP + proton + Nicotinamide adenine dinucleotide phosphate - reduced <-> 9-methyl-3-hydroxy-decanoyl-ACP + Nicotinamide adenine dinucleotide phosphate  (cytosol)
   Genes: g.1031.peg.620

30. 9-methyl-3-hydroxy-decanoyl-ACP hydro-lyase
   9-methyl-3-hydroxy-decanoyl-ACP -> 9-methyl-trans-dec-2-enoyl-ACP + Water  (cytosol)
   Genes: unknown gene

31. 9-methyl-trans-dec-2-enoyl-ACPNAD+ oxidoreductase (A-specific)
   9-methyl-trans-dec-2-enoyl-ACP + proton + Nicotinamide adenine dinucleotide - reduced -> 9-methyl-decanoyl-ACP + Nicotinamide adenine dinucleotide  (cytosol)
   Genes: unknown gene

32. 9-methyl-decanoyl-ACPmalonyl-[acyl-carrier-protein] C-acyltransferase (decarboxylating)
   9-methyl-decanoyl-ACP + proton + Malonyl-[acyl-carrier protein] -> 11-methyl-3-oxo-dodecanoyl-ACP + acyl carrier protein + carbon dioxide  (cytosol)
   Genes: g.1031.peg.808 and (g.1031.peg.4 or g.1031.peg.392)

33. 11-methyl-3-oxo-dodecanoyl-ACPNADP+ oxidoreductase
   11-methyl-3-oxo-dodecanoyl-ACP + proton + Nicotinamide adenine dinucleotide phosphate - reduced <-> 11-methyl-3-hydroxy-dodecanoyl-ACP + Nicotinamide adenine dinucleotide phosphate  (cytosol)
   Genes: g.1031.peg.620

34. 11-methyl-3-hydroxy-dodecanoyl-ACP hydro-lyase
   11-methyl-3-hydroxy-dodecanoyl-ACP -> 11-methyl-trans-dodec-2-enoyl-ACP + Water  (cytosol)
   Genes: unknown gene

35. 11-methyl-trans-dodec-2-enoyl-ACPNAD+ oxidoreductase (A-specific)
   11-methyl-trans-dodec-2-enoyl-ACP + proton + Nicotinamide adenine dinucleotide - reduced -> 11-methyl-dodecanoyl-ACP + Nicotinamide adenine dinucleotide  (cytosol)
   Genes: unknown gene

36. 11-methyl-dodecanoyl-ACPmalonyl-[acyl-carrier-protein] C-acyltransferase (decarboxylating)
   11-methyl-dodecanoyl-ACP + proton + Malonyl-[acyl-carrier protein] -> 13-methyl-3-oxo-tetra-decanoyl-ACP + acyl carrier protein + carbon dioxide  (cytosol)
   Genes: (g.1031.peg.4 or g.1031.peg.392) and g.1031.peg.808

37. 13-methyl-3-oxo-tetra-decanoyl-ACPNADP+ oxidoreductase
   13-methyl-3-oxo-tetra-decanoyl-ACP + proton + Nicotinamide adenine dinucleotide phosphate - reduced <-> 13-methyl-3-hydroxy-tetra-decanoyl-ACP + Nicotinamide adenine dinucleotide phosphate  (cytosol)
   Genes: g.1031.peg.620

38. 13-methyl-3-hydroxy-tetra-decanoyl-ACP hydro-lyase
   13-methyl-3-hydroxy-tetra-decanoyl-ACP -> 13-methyl-trans-tetra-dec-2-enoyl-ACP + Water  (cytosol)
   Genes: unknown gene

39. 13-methyl-trans-tetra-dec-2-enoyl-ACPNAD+ oxidoreductase (A-specific)
   13-methyl-trans-tetra-dec-2-enoyl-ACP + proton + Nicotinamide adenine dinucleotide - reduced -> 13-methyl-tetra-decanoyl-ACP + Nicotinamide adenine dinucleotide  (cytosol)
   Genes: unknown gene

40. 13-methyl-tetra-decanoyl-ACPmalonyl-[acyl-carrier-protein] C-acyltransferase (decarboxylating)
   13-methyl-tetra-decanoyl-ACP + proton + Malonyl-[acyl-carrier protein] -> 15-methyl-3-oxo-hexa-decanoyl-ACP + acyl carrier protein + carbon dioxide  (cytosol)
   Genes: (g.1031.peg.392 or g.1031.peg.4) and g.1031.peg.808

41. 15-methyl-3-oxo-hexa-decanoyl-ACPNADP+ oxidoreductase
   15-methyl-3-oxo-hexa-decanoyl-ACP + proton + Nicotinamide adenine dinucleotide phosphate - reduced <-> 15-methyl-3-hydroxy-hexa-decanoyl-ACP + Nicotinamide adenine dinucleotide phosphate  (cytosol)
   Genes: g.1031.peg.620

42. 15-methyl-3-hydroxy-hexa-decanoyl-ACP hydro-lyase
   15-methyl-3-hydroxy-hexa-decanoyl-ACP -> 15-methyl-trans-hexa-dec-2-enoyl-ACP + Water  (cytosol)
   Genes: unknown gene

43. 15-methyl-trans-hexa-dec-2-enoyl-ACPNAD+ oxidoreductase (A-specific)
   15-methyl-trans-hexa-dec-2-enoyl-ACP + proton + Nicotinamide adenine dinucleotide - reduced -> 15-methyl-hexa-decanoyl-ACP + Nicotinamide adenine dinucleotide  (cytosol)
   Genes: unknown gene

44. 4-methyl-3-oxo-hexanoyl-ACPmalonyl-[acyl-carrier-protein] C-acyltransferase (decarboxylating)
   2-methylbutanoyl-ACP,2-methylbutyryl-ACP + proton + Malonyl-[acyl-carrier protein] -> 4-methyl-3-oxo-hexanoyl-ACP + acyl carrier protein + carbon dioxide  (cytosol)
   Genes: g.1031.peg.808 and (g.1031.peg.392 or g.1031.peg.4)

45. 4-methyl-3-oxo-hexanoyl-ACPNADP+ oxidoreductase
   4-methyl-3-oxo-hexanoyl-ACP + proton + Nicotinamide adenine dinucleotide phosphate - reduced <-> 4-methyl-3-hydroxy-hexanoyl-ACP + Nicotinamide adenine dinucleotide phosphate  (cytosol)
   Genes: g.1031.peg.620

46. 4-methyl-3-hydroxy-hexanoyl-ACP hydro-lyase
   4-methyl-3-hydroxy-hexanoyl-ACP -> 4-methyl-trans-hex-2-enoyl-ACP + Water  (cytosol)
   Genes: unknown gene

47. 4-methyl-trans-hex-2-enoyl-ACPNAD+ oxidoreductase (A-specific)
   4-methyl-trans-hex-2-enoyl-ACP + proton + Nicotinamide adenine dinucleotide - reduced -> 4-methyl-hexanoyl-ACP + Nicotinamide adenine dinucleotide  (cytosol)
   Genes: unknown gene

48. 4-methyl-hexanoyl-ACPmalonyl-[acyl-carrier-protein] C-acyltransferase (decarboxylating)
   4-methyl-hexanoyl-ACP + proton + Malonyl-[acyl-carrier protein] -> 6-methyl-3-oxo-octanoyl-ACP + acyl carrier protein + carbon dioxide  (cytosol)
   Genes: g.1031.peg.808 and (g.1031.peg.4 or g.1031.peg.392)

49. 6-methyl-3-oxo-octanoyl-ACPNADP+ oxidoreductase
   6-methyl-3-oxo-octanoyl-ACP + proton + Nicotinamide adenine dinucleotide phosphate - reduced <-> 6-methyl-3-hydroxy-octanoyl-ACP + Nicotinamide adenine dinucleotide phosphate  (cytosol)
   Genes: g.1031.peg.620

50. 6-methyl-3-hydroxy-octanoyl-ACP hydro-lyase
   6-methyl-3-hydroxy-octanoyl-ACP -> 6-methyl-trans-oct-2-enoyl-ACP + Water  (cytosol)
   Genes: unknown gene

51. 6-methyl-trans-oct-2-enoyl-ACPNAD+ oxidoreductase (A-specific)
   6-methyl-trans-oct-2-enoyl-ACP + proton + Nicotinamide adenine dinucleotide - reduced -> 6-methyl-octanoyl-ACP + Nicotinamide adenine dinucleotide  (cytosol)
   Genes: unknown gene

52. 6-methyl-octanoyl-ACPmalonyl-[acyl-carrier-protein] C-acyltransferase (decarboxylating)
   6-methyl-octanoyl-ACP + proton + Malonyl-[acyl-carrier protein] -> 8-methyl-3-oxo-decanoyl-ACP + acyl carrier protein + carbon dioxide  (cytosol)
   Genes: g.1031.peg.808 and (g.1031.peg.4 or g.1031.peg.392)

53. 8-methyl-3-oxo-decanoyl-ACPNADP+ oxidoreductase
   8-methyl-3-oxo-decanoyl-ACP + proton + Nicotinamide adenine dinucleotide phosphate - reduced <-> 8-methyl-3-hydroxy-decanoyl-ACP + Nicotinamide adenine dinucleotide phosphate  (cytosol)
   Genes: g.1031.peg.620

54. 8-methyl-3-hydroxy-decanoyl-ACP hydro-lyase
   8-methyl-3-hydroxy-decanoyl-ACP -> 8-methyl-trans-dec-2-enoyl-ACP + Water  (cytosol)
   Genes: unknown gene

55. 8-methyl-trans-dec-2-enoyl-ACPNAD+ oxidoreductase (A-specific)
   8-methyl-trans-dec-2-enoyl-ACP + proton + Nicotinamide adenine dinucleotide - reduced -> 8-methyl-decanoyl-ACP + Nicotinamide adenine dinucleotide  (cytosol)
   Genes: unknown gene

56. 8-methyl-decanoyl-ACPmalonyl-[acyl-carrier-protein] C-acyltransferase (decarboxylating)
   8-methyl-decanoyl-ACP + proton + Malonyl-[acyl-carrier protein] -> 10-methyl-3-oxo-dodecanoyl-ACP + acyl carrier protein + carbon dioxide  (cytosol)
   Genes: g.1031.peg.808 and (g.1031.peg.392 or g.1031.peg.4)

57. 10-methyl-3-oxo-dodecanoyl-ACPNADP+ oxidoreductase
   10-methyl-3-oxo-dodecanoyl-ACP + proton + Nicotinamide adenine dinucleotide phosphate - reduced <-> 10-methyl-3-hydroxy-dodecanoyl-ACP + Nicotinamide adenine dinucleotide phosphate  (cytosol)
   Genes: g.1031.peg.620

58. 10-methyl-3-hydroxy-dodecanoyl-ACP hydro-lyase
   10-methyl-3-hydroxy-dodecanoyl-ACP -> 10-methyl-trans-dodec-2-enoyl-ACP + Water  (cytosol)
   Genes: unknown gene

59. 10-methyl-trans-dodec-2-enoyl-ACPNAD+ oxidoreductase (A-specific)
   10-methyl-trans-dodec-2-enoyl-ACP + proton + Nicotinamide adenine dinucleotide - reduced -> 10-methyl-dodecanoyl-ACP + Nicotinamide adenine dinucleotide  (cytosol)
   Genes: unknown gene

60. 10-methyl-dodecanoyl-ACPmalonyl-[acyl-carrier-protein] C-acyltransferase (decarboxylating)
   10-methyl-dodecanoyl-ACP + proton + Malonyl-[acyl-carrier protein] -> 12-methyl-3-oxo-tetra-decanoyl-ACP + acyl carrier protein + carbon dioxide  (cytosol)
   Genes: (g.1031.peg.392 or g.1031.peg.4) and g.1031.peg.808

61. 12-methyl-3-oxo-tetra-decanoyl-ACPNADP+ oxidoreductase
   12-methyl-3-oxo-tetra-decanoyl-ACP + proton + Nicotinamide adenine dinucleotide phosphate - reduced <-> 12-methyl-3-hydroxy-tetra-decanoyl-ACP + Nicotinamide adenine dinucleotide phosphate  (cytosol)
   Genes: g.1031.peg.620

62. 12-methyl-3-hydroxy-tetra-decanoyl-ACP hydro-lyase
   12-methyl-3-hydroxy-tetra-decanoyl-ACP -> 12-methyl-trans-tetra-dec-2-enoyl-ACP + Water  (cytosol)
   Genes: unknown gene

63. 12-methyl-trans-tetra-dec-2-enoyl-ACPNAD+ oxidoreductase (A-specific)
   12-methyl-trans-tetra-dec-2-enoyl-ACP + proton + Nicotinamide adenine dinucleotide - reduced -> 12-methyl-tetra-decanoyl-ACP + Nicotinamide adenine dinucleotide  (cytosol)
   Genes: unknown gene

64. 12-methyl-tetra-decanoyl-ACPmalonyl-[acyl-carrier-protein] C-acyltransferase (decarboxylating)
   12-methyl-tetra-decanoyl-ACP + proton + Malonyl-[acyl-carrier protein] -> 14-methyl-3-oxo-hexa-decanoyl-ACP + acyl carrier protein + carbon dioxide  (cytosol)
   Genes: (g.1031.peg.4 or g.1031.peg.392) and g.1031.peg.808

65. 14-methyl-3-oxo-hexa-decanoyl-ACPNADP+ oxidoreductase
   14-methyl-3-oxo-hexa-decanoyl-ACP + proton + Nicotinamide adenine dinucleotide phosphate - reduced <-> 14-methyl-3-hydroxy-hexa-decanoyl-ACP + Nicotinamide adenine dinucleotide phosphate  (cytosol)
   Genes: g.1031.peg.620

66. 14-methyl-3-hydroxy-hexa-decanoyl-ACP hydro-lyase
   14-methyl-3-hydroxy-hexa-decanoyl-ACP -> 14-methyl-trans-hexa-dec-2-enoyl-ACP + Water  (cytosol)
   Genes: unknown gene

67. 14-methyl-trans-hexa-dec-2-enoyl-ACPNAD+ oxidoreductase (A-specific)
   14-methyl-trans-hexa-dec-2-enoyl-ACP + proton + Nicotinamide adenine dinucleotide - reduced -> 14-methyl-hexa-decanoyl-ACP + Nicotinamide adenine dinucleotide  (cytosol)
   Genes: unknown gene

68. 4-methyl-pentanoyl-ACPmalonyl-[acyl-carrier-protein] C-acyltransferase (decarboxylating)
   4-methyl-pentanoyl-ACP + proton + Malonyl-[acyl-carrier protein] -> 6-methyl-3-oxo-heptanoyl-ACP + acyl carrier protein + carbon dioxide  (cytosol)
   Genes: (g.1031.peg.4 or g.1031.peg.392) and g.1031.peg.808

69. 6-methyl-3-oxo-heptanoyl-ACPNADP+ oxidoreductase
   6-methyl-3-oxo-heptanoyl-ACP + proton + Nicotinamide adenine dinucleotide phosphate - reduced <-> 6-methyl-3-hydroxy-heptanoyl-ACP + Nicotinamide adenine dinucleotide phosphate  (cytosol)
   Genes: g.1031.peg.620

70. 3-oxoacyl-[acyl-carrier-protein] synthase (n-C6:0), EC 2.3.1.86
   Butyryl-ACP (n-C4:0ACP) + proton + Malonyl-[acyl-carrier protein] -> 3-Oxohexanoyl-[acyl-carrier protein] + acyl carrier protein + carbon dioxide  (cytosol)
   Genes: ((g.1031.peg.392 or g.1031.peg.4) and g.1031.peg.808) or g.1031.peg.909

71. 3-oxoacyl-[acyl-carrier-protein] reductase (n-C6:0), EC 1.1.1.100, 2.3.1.-, 2.3.1.85
   3-Oxohexanoyl-[acyl-carrier protein] + proton + Nicotinamide adenine dinucleotide phosphate - reduced <-> (R)-3-Hydroxyhexanoyl-[acyl-carrier protein] + Nicotinamide adenine dinucleotide phosphate  (cytosol)
   Genes: g.1031.peg.620

72. 6-methyl-heptanoyl-ACPmalonyl-[acyl-carrier-protein] C-acyltransferase (decarboxylating)
   6-methyl-heptanoyl-ACP + proton + Malonyl-[acyl-carrier protein] -> 8-methyl-3-oxo-nonanoyl-ACP + acyl carrier protein + carbon dioxide  (cytosol)
   Genes: g.1031.peg.808 and (g.1031.peg.4 or g.1031.peg.392)

73. 8-methyl-3-oxo-nonanoyl-ACPNADP+ oxidoreductase
   8-methyl-3-oxo-nonanoyl-ACP + proton + Nicotinamide adenine dinucleotide phosphate - reduced <-> 8-methyl-3-hydroxy-nonanoyl-ACP + Nicotinamide adenine dinucleotide phosphate  (cytosol)
   Genes: g.1031.peg.620

74. 3-oxoacyl-[acyl-carrier-protein] synthase (n-C8:0), EC 2.3.1.86
   proton + Hexanoyl-ACP (n-C6:0ACP) + Malonyl-[acyl-carrier protein] -> 3-Oxooctanoyl-[acyl-carrier protein] + acyl carrier protein + carbon dioxide  (cytosol)
   Genes: (g.1031.peg.808 and (g.1031.peg.392 or g.1031.peg.4)) or g.1031.peg.909

75. 3-oxoacyl-[acyl-carrier-protein] reductase (n-C8:0), EC 1.1.1.100, 2.3.1.-, 2.3.1.85
   3-Oxooctanoyl-[acyl-carrier protein] + proton + Nicotinamide adenine dinucleotide phosphate - reduced <-> (R)-3-Hydroxyoctanoyl-[acyl-carrier protein] + Nicotinamide adenine dinucleotide phosphate  (cytosol)
   Genes: g.1031.peg.620

76. 8-methyl-nonanoyl-ACPmalonyl-[acyl-carrier-protein] C-acyltransferase (decarboxylating)
   8-methyl-nonanoyl-ACP + proton + Malonyl-[acyl-carrier protein] -> 10-methyl-3-oxo-undecanoyl-ACP + acyl carrier protein + carbon dioxide  (cytosol)
   Genes: g.1031.peg.808 and (g.1031.peg.4 or g.1031.peg.392)

77. 10-methyl-3-oxo-undecanoyl-ACPNADP+ oxidoreductase
   10-methyl-3-oxo-undecanoyl-ACP + proton + Nicotinamide adenine dinucleotide phosphate - reduced <-> 10-methyl-3-hydroxy-undecanoyl-ACP + Nicotinamide adenine dinucleotide phosphate  (cytosol)
   Genes: g.1031.peg.620

78. acyl-CoA dehydrogenase (octanoyl-CoA), reversed
   proton + Nicotinamide adenine dinucleotide - reduced + trans-Oct-2-enoyl-CoA -> Nicotinamide adenine dinucleotide + Octanoyl-CoA (n-C8:0CoA)  (cytosol)
   Genes: g.1031.peg.1967

79. acyl-CoA dehydrogenase (decanoyl-CoA), reversed
   trans-Dec-2-enoyl-CoA + proton + Nicotinamide adenine dinucleotide - reduced -> Decanoyl-CoA (n-C10:0CoA) + Nicotinamide adenine dinucleotide  (cytosol)
   Genes: g.1031.peg.1967

80. acyl-CoA dehydrogenase (dodecanoyl-CoA), reversed
   trans-Dodec-2-enoyl-CoA + proton + Nicotinamide adenine dinucleotide - reduced -> Dodecanoyl-CoA (n-C12:0CoA) + Nicotinamide adenine dinucleotide  (cytosol)
   Genes: g.1031.peg.1967

81. acyl-CoA dehydrogenase (tetradecanoyl-CoA), reversed
   proton + Nicotinamide adenine dinucleotide - reduced + trans-Tetradec-2-enoyl-CoA -> Nicotinamide adenine dinucleotide + Tetradecanoyl-CoA (n-C14:0CoA)  (cytosol)
   Genes: g.1031.peg.1967

82. fatty-acid--CoA ligase (tetradecanoate)
   ATP + Coenzyme A + tetradecanoate (n-C14:0) <-> AMP + Diphosphate + Tetradecanoyl-CoA (n-C14:0CoA)  (cytosol)
   Genes: g.1031.peg.743

83. acyl-CoA dehydrogenase (hexadecanoyl-CoA), irreversible
   proton + trans-Hexadec-2-enoyl-CoA + Nicotinamide adenine dinucleotide - reduced -> Nicotinamide adenine dinucleotide + Palmitoyl-CoA (n-C16:0CoA)  (cytosol)
   Genes: g.1031.peg.1967

84. fatty-acid--CoA ligase (hexadecanoate), EC 6.2.1.3
   ATP + Coenzyme A + Hexadecanoate (n-C16:0) <-> AMP + Palmitoyl-CoA (n-C16:0CoA) + Diphosphate  (cytosol)
   Genes: g.1031.peg.743 or g.1031.peg.743

85. enoyl-[acyl-carrier-protein] reductase (NADH) (n-C12:1), EC 1.3.1.9
   proton + Nicotinamide adenine dinucleotide - reduced + trans-3-cis-5-dodecenoyl-[acyl-carrier protein] -> cis-dodec-5-enoyl-[acyl-carrier protein] (n-C12:1) + Nicotinamide adenine dinucleotide  (cytosol)

86. 3-oxoacyl-[acyl-carrier-protein] synthase (n-C14:1), EC 2.3.1.41
   cis-dodec-5-enoyl-[acyl-carrier protein] (n-C12:1) + proton + Malonyl-[acyl-carrier protein] -> 3-oxo-cis-myristol-7-eoyl-[acyl-carrier protein] + acyl carrier protein + carbon dioxide  (cytosol)

87. enoyl-[acyl-carrier-protein] reductase (NADH) (n-C16:1), EC 1.3.1.9
   proton + Nicotinamide adenine dinucleotide - reduced + trans-3-cis-9-palmitoleoyl-[acyl-carrier protein] -> cis-hexadec-9-enoyl-[acyl-carrier protein] (n-C16:1) + Nicotinamide adenine dinucleotide  (cytosol)

88. 3-oxoacyl-[acyl-carrier-protein] synthase (n-C18:1), EC 2.3.1.179
   proton + cis-hexadec-9-enoyl-[acyl-carrier protein] (n-C16:1) + Malonyl-[acyl-carrier protein] -> 3-oxo-cis-vacc-11-enoyl-[acyl-carrier protein] + acyl carrier protein + carbon dioxide  (cytosol)

89. enoyl-[acyl-carrier-protein] reductase (NADH) (n-C18:1), EC 1.3.1.9
   proton + Nicotinamide adenine dinucleotide - reduced + trans-3-cis-11-vacceoyl-[acyl-carrier protein] -> Nicotinamide adenine dinucleotide + cis-octadec-11-enoyl-[acyl-carrier protein] (n-C18:1)  (cytosol)

90. Fatty-Acid- Coenzyme A Ligase (Hexadecenoate)
   ATP + Coenzyme A + Hexadecenoate (n-C16:1) <-> AMP + Hexadecenoyl-CoA (n-C16:1CoA) + Diphosphate  (cytosol)
   Genes: g.1031.peg.743

91. fatty-acid--CoA ligase (octadecanoate), EC 6.2.1.3
   ATP + Coenzyme A + octadecanoate (n-C18:0) <-> AMP + Diphosphate + Stearoyl-CoA (n-C18:0CoA)  (cytosol)
   Genes: g.1031.peg.743

92. fatty-acid--CoA ligase (octadecenoate)
   ATP + Coenzyme A + octadecenoate (n-C18:1) <-> AMP + Octadecenoyl-CoA (n-C18:1CoA) + Diphosphate  (cytosol)
   Genes: g.1031.peg.743

93. fatty-acid--CoA ligase (ANTEISO15)
   ATP + Coenzyme A + Fatty acid (Anteiso-C15:0) <-> fa4coa,Anteiso-C15:0 CoA Anteisopentadecanoyl-CoA + AMP + Diphosphate  (cytosol)
   Genes: g.1031.peg.743

94. fatty-acid--CoA ligase (ANTEISO17)
   ATP + Coenzyme A + Fatty acid (Anteiso-C17:0) <-> fa12coa,Anteiso-C17:0 CoA Anteisoheptadecanoyl-CoA + AMP + Diphosphate  (cytosol)
   Genes: g.1031.peg.743

95. fatty-acid--CoA ligase (ISO14)
   ATP + Coenzyme A + Fatty acid (Iso-C14:0) <-> AMP + fa1coa,Iso-C14:0 CoA Isotetradecanoyl-CoA + Diphosphate  (cytosol)
   Genes: g.1031.peg.743

96. fatty-acid--CoA ligase (ISO15)
   ATP + Coenzyme A + Fatty acid (Iso-C15:0) <-> AMP + fa3coa,Iso-C15:0 CoA Isopentadecanoyl-CoA + Diphosphate  (cytosol)
   Genes: g.1031.peg.743

97. fatty-acid--CoA ligase (ISO16)
   ATP + Coenzyme A + Fatty acid (iso-C16:0) <-> AMP + fa6coa,Iso-C16:0 CoA Isohexadecanoyl-CoA + Diphosphate  (cytosol)
   Genes: g.1031.peg.743

98. fatty-acid--CoA ligase (ISO17)
   ATP + Coenzyme A + Fatty acid (Iso-C17:0) <-> AMP + fa11coa, Iso-C17:0 CoA Isoheptadecanoyl-CoA + Diphosphate  (cytosol)
   Genes: g.1031.peg.743

99. beta-ketoacyl-ACP synthase, EC 2.3.1.-, 2.3.1.179, 2.3.1.180
   Acetyl-ACP + proton + Malonyl-[acyl-carrier protein] -> acyl carrier protein + Acetoacetyl-ACP + carbon dioxide  (cytosol)
   Genes: (g.1031.peg.808 and (g.1031.peg.4 or g.1031.peg.392)) or g.1031.peg.909

100. 3-oxoacyl-[acyl-carrier-protein] reductase (n-C4:0), EC 1.1.1.100
   Acetoacetyl-ACP + proton + Nicotinamide adenine dinucleotide phosphate - reduced <-> (3R)-3-Hydroxyacyl-[acyl-carrier protein] + Nicotinamide adenine dinucleotide phosphate  (cytosol)
   Genes: g.1031.peg.620

101. 3-hydroxy-palmetoyl-ACP synthesis
   2 proton + Malonyl-[acyl-carrier protein] + Myristoyl-ACP (n-C14:0ACP) + Nicotinamide adenine dinucleotide phosphate - reduced -> R-3-hydroxypalmitoyl-[acyl-carrier protein] + acyl carrier protein + carbon dioxide + Nicotinamide adenine dinucleotide phosphate  (cytosol)